A KEGG organism pathway
Organism: Clostridium botulinum A Hall (Prokaryotes > Bacteria > Clostridia > Clostridium)
Genes are placed on KEGG's reference pathway by orthology. The organism may not use every step.

## Reactions
- Cys-Gly => Glycine + L-Cysteine. Cys-Gly + H2O <=> L-Cysteine + Glycine (R00899, EC 3.4.13.-). Catalysed by dipeptidase D: pepD-1 (CLC_1423), pepD-2 (CLC_2155), pepD-3 (CLC_2766).
- R-S-Cysteinylglycine => S-Substituted L-cysteine + Glycine. R-S-Cysteinylglycine + H2O <=> S-Substituted L-cysteine + Glycine (R04951, EC 3.4.13.-). Catalysed by dipeptidase D: pepD-1, pepD-2, pepD-3.

## Compounds on the reference map, across all species
NADPH; NADP+; Acetyl-CoA; L-Glutamate; Glycine; Glutathione; Ascorbate; L-Ornithine; L-Cysteine; Glutathione disulfide; Putrescine; L-Amino acid; Spermidine; gamma-L-Glutamyl-L-cysteine; Spermine; RX; Cys-Gly; Cadaverine; 5-Oxoproline; Trypanothione; R-S-Glutathione; Trypanothione disulfide; Bis-gamma-glutamylcystine; (5-L-Glutamyl)-L-amino acid; Dehydroascorbate; S-Substituted L-cysteine; S-Substituted N-acetyl-L-cysteine; R-S-Cysteinylglycine; Glutathionylspermidine; Glutathionylspermine; Bis(glutathionyl)spermine; Bis(glutathionyl)spermine disulfide; Aminopropylcadaverine; Glutathionylaminopropylcadaverine; Homotrypanothione; Homotrypanothione disulfide; Tryparedoxin; Tryparedoxin disulfide

This pathway is Glutathione metabolism - Clostridium botulinum A Hall.
KEGG pathway cbh00480
Class: Metabolism > Metabolism of other amino acids

## Related pathways
- Arginine biosynthesis; Alanine, aspartate and glutamate metabolism; Cysteine and methionine metabolism; Taurine and hypotaurine metabolism; Cyanoamino acid metabolism
